Exchange and demand reactions in Ehrlichia chaffeensis str. Saint Vincent
Subsystem of 1249655.3 (emmamglass/Bacterial_Pathogens_GENRE_Database), a genome-scale metabolic model of Ehrlichia chaffeensis str. Saint Vincent. It holds 47 reactions.

Boundary reactions, extracellular, both ways: Mn2+; Ca2+; L-Histidine; 3-Methyl-2-oxobutanoate; Dethiobiotin; Episterol; FADH2; Mg; Co3+; Tetrathionate; K+; Na+; hexacosanoate; TPP; 3MOP; Glycerophosphoglycerol; L-met-L-ala; H2O; Sulfite; methymenaquinol 7; H+; Phosphate; L-Alanine; L-Arginine; L-Asparagine; L-Aspartate; L-Cysteine; L-Glutamine; L-Glutamate; Glycine; L-Isoleucine; L-Leucine; L-Lysine; L-Methionine; L-Phenylalanine; L-Proline; L-Serine; L-Threonine; L-Tryptophan; L-Tyrosine; L-Valine; D-Glucose; Co2+; Fe2+; Cl-; O2.

Boundary reactions, cytosol, leaves the system: Biomass.